# De Novo Triacylglycerol Biosynthesis TG(i-24:0/i-24:0/i-13:0) (SMP0108197, PW109239)

Organism: Rattus norvegicus
Category: Metabolite Pathway / Metabolic

## Description
A triglyceride (TG, triacylglycerol, TAG, or triacylglyceride) is an ester derived from glycerol and three fatty acids. Triglycerides are the main constituents of body fat in humans and other animals, as well as vegetable fat. They are also present in the blood to enable the bidirectional transference of adipose fat and blood glucose from the liver, and are a major component of human skin oils (Wikipedia). De novo biosynthesis of triglycerides is also known as the phosphatidic acid pathway, and it is mainly associated with the liver and adipose tissue. All membrane-localized enzymes are coloured dark green in the image. First, dihydroxyacetone phosphate (or glycerone phosphate) from glycolysis is used by the cytosolic enzyme glycerol-3-phosphate dehydrogenase [NAD(+)] to synthesize sn-glycerol 3-phosphate. Second, the mitochondrial outer membrane enzyme glycerol-3-phosphate acyltransferase esterifies an acyl-group to the sn-1 position of sn-glycerol 3-phosphate to form 1-acyl-sn-glycerol 3-phosphate (lysophosphatidic acid or LPA). The next three steps are localized to the endoplasmic reticulum membrane. The enzyme 1-acyl-sn-glycerol-3-phosphate acyltransferase converts LPA into phosphatidic acid (1,2-diacyl-sn-glycerol 3-phosphate) by esterifying an acyl-group to the sn-2 position of the glycerol backbone. Next, magnesium-dependent phosphatidate phosphatase catalyzes the conversion of phosphatidic acid into diacylglycerol. Last, the enzyme diacylglycerol O-acyltransferase synthesizes triacylglycerol from diacylglycerol and a fatty acyl-CoA.

## Steps
1. NADH + Dihydroxyacetone phosphate + Hydrogen Ion => NAD + Glycerol 3-phosphate; catalysed by Glycerol-3-phosphate dehydrogenase [NAD(+)], cytoplasmic (Gpd1l)
2. Isotetracosanoyl-CoA + Glycerol 3-phosphate => Coenzyme A + LPA(i-24:0/0:0); catalysed by Glycerol-3-phosphate acyltransferase 2, mitochondrial (Gpat2)
3. Transport: LPA(i-24:0/0:0) [Mitochondrial Outer Membrane] => LPA(i-24:0/0:0) [Endoplasmic Reticulum Membrane]
4. Isotetracosanoyl-CoA + LPA(i-24:0/0:0) => Coenzyme A + PA(i-24:0/i-24:0); catalysed by 1-acylglycerol-3-phosphate O-acyltransferase 1
5. Water + PA(i-24:0/i-24:0) => Phosphate + DG(i-24:0/i-24:0/0:0); catalysed by Lipin 2
6. Isotridecanoyl-CoA + DG(i-24:0/i-24:0/0:0) => Coenzyme A + TG(i-24:0/i-24:0/i-13:0); catalysed by Diacylglycerol O-acyltransferase (Dgat1)

## Linked pathways
Glycolysis via Dihydroxyacetone phosphate

## Proteins
Glycerol-3-phosphate dehydrogenase [NAD(+)] (Gpd1l, D3ZAP9); Glycerol-3-phosphate acyltransferase 2, mitochondrial (Gpat2, D3ZI76); 1-acylglycerol-3-phosphate O-acyltransferase 1; Lipin 2; Diacylglycerol O-acyltransferase 1 (Dgat1, Q9ERM3)

## Metabolites
Coenzyme A; DG(i-24:0/i-24:0/0:0); Dihydroxyacetone phosphate; Glycerol 3-phosphate; Hydrogen Ion; Isotetracosanoyl-CoA; Isotridecanoyl-CoA; LPA(i-24:0/0:0); NAD; NADH; PA(i-24:0/i-24:0); Phosphate; TG(i-24:0/i-24:0/i-13:0); Water

## References
PMID 15057822, PMID 22673903